AGORA2 Escherichia coli DEC3F: Beta-alanine metabolism
Organism: Escherichia coli DEC3F
8 reactions and 19 genes.

reaction | equation | compartment | EC | gene rule | PMID
ABUTD: Aminobutyraldehyde Dehydrogenase | 4-Aminobutanal + H2O + NAD+ -> 4-Aminobutanoate + 2 H+ + NADH | cytosol | 1.2.1.-, 1.2.1.19, 1.2.1.3 | (WP_000153502.1 or WP_001301920.1 or WP_001075665.1 or WP_000048659.1 or WP_000115947.1) or BC72_RS14590 or (BC72_RS04190 or WP_000799956.1) or BC72_RS14475 | -
ABUTR: 4-Aminobutyraldehyde:nad[c]+ oxidoreductase | 4-Aminobutanal + H2O + NADP+ <-> 4-Aminobutanoate + 2 H+ + NADPH | cytosol | 1.2.1.3 | WP_001301920.1 or WP_000153502.1 or WP_000115947.1 or WP_000048659.1 or WP_001075665.1 | -
ASP1DC: Aspartate 1-Decarboxylase | L-aspartate + H+ -> beta-alanine + CO2 | cytosol | 4.1.1.11, 4.1.1.15 | 868148.3.446.peg | -
BAMHH: beta-Alanyl-N(pai)-methyl-L-histidine hydrolase | Anserine + H2O <-> 3-Methylhistidine + beta-alanine | cytosol | - | WP_000444583.1 | -
CEBALAOR: N-(D-1-carboxyethyl)-beta-alanine:NAD+ oxidoreductase(beta-alanine-forming) | beta-Alanopine + H2O + NAD+ <-> beta-alanine + H+ + NADH + Pyruvate | cytosol | - | WP_000624373.1 or BC72_RS22670 or BC72_RS22665 | -
NABALAAH: N-Acetyl-beta-alanine amidohydrolase | H2O + N-Acetyl-beta-alanine <-> Acetate + beta-alanine | cytosol | - | WP_001301829.1 or BC72_RS19800 or WP_000271153.1 | -
BACOAAL: beta-Alanyl-CoA cmmonia-lyase | beta-Alanyl-CoA <-> H+ + Ammonium + acryloyl-CoA(4-) | cytosol | - | WP_001240116.1 or BC72_RS01110 | -
BAMPPALDOX: Beta-Aminopropion Aldehyde:NAD+ Oxidoreductase | beta-Aminopropion aldehyde + H2O + NAD+ -> beta-alanine + 2 H+ + NADH | cytosol | - | (WP_000153502.1 or WP_001301920.1 or WP_001075665.1 or WP_000048659.1 or WP_000115947.1) or BC72_RS14475 | -